Cofactor and Prosthetic Group Biosynthesis in an organism or community that the file does not name
Subsystem of 4F10 (sirno/niche_expansion_data), a genome-scale metabolic model of an organism or community that the file does not name. It holds 143 reactions and 116 genes.
The model file names no subsystems; reactions are grouped by the subsystem or pathway that their identifiers have in BiGG, VMH, KEGG or MetaCyc, so a group may be only a fragment of its pathway.

- Chorismate + L-Glutamine -> 4-amino-4-deoxychorismate + L-Glutamate in the cytosol. 4-amino-4-deoxychorismate synthase (EC 2.6.1.85), encoded by SEED_fig_6666666_336700_peg_1246 or SEED_fig_6666666_336700_peg_1674.
- 4-amino-4-deoxychorismate -> 4-Aminobenzoate + H+ + Pyruvate in the cytosol. 4-aminobenzoate synthase (EC 4.1.3.38), encoded by SEED_fig_6666666_336700_peg_1008 or SEED_fig_6666666_336700_peg_1674.
- 4-Aminobenzoate + 6-hydroxymethyl-dihydropterin pyrophosphate -> Dihydropteroate + Diphosphate in the cytosol. Dihydropteroate synthase (EC 2.5.1.15), encoded by SEED_fig_6666666_336700_peg_3353.
- ATP + Dihydropteroate + L-Glutamate -> ADP + 7,8-Dihydrofolate + H+ + Phosphate in the cytosol. Dihydrofolate synthase (EC 6.3.2.17), encoded by SEED_fig_6666666_336700_peg_3353 or SEED_fig_6666666_336700_peg_403.
- 7,8-Dihydrofolate + H+ + Nicotinamide adenine dinucleotide phosphate - reduced <-> Nicotinamide adenine dinucleotide phosphate + 5,6,7,8-Tetrahydrofolate in the cytosol. Dihydrofolate reductase (EC 1.5.1.3), no gene assigned.
- ATP + L-Cysteine + L-Glutamate -> ADP + Gamma-L-Glutamyl-L-cysteine + H+ + Phosphate in the cytosol. Gamma-glutamylcysteine synthetase (EC 6.3.2.2), no gene assigned.
- ATP + Gamma-L-Glutamyl-L-cysteine + Glycine -> ADP + Reduced glutathione + H+ + Phosphate in the cytosol. Glutathione synthetase (EC 6.3.2.3), encoded by SEED_fig_6666666_336700_peg_756.
- Formaldehyde + Reduced glutathione <-> Hydroxymethylglutathione in the cytosol. Formaldehyde glutathione ligase (spontaneous) (EC 4.4.1.22), spontaneous (no gene).
- Hydroxymethylglutathione + Nicotinamide adenine dinucleotide <-> S-Formylglutathione + H+ + Nicotinamide adenine dinucleotide - reduced in the cytosol. Formaldehyde dehydrogenase (EC 1.1.1, 1.1.1.284), encoded by SEED_fig_6666666_336700_peg_3181.
- S-Formylglutathione + H2O -> Formate + Reduced glutathione + H+ in the cytosol. S-Formylglutathione hydralase (EC 3.1.2.12), encoded by SEED_fig_6666666_336700_peg_410.
- Oxidized glutathione + H+ + Nicotinamide adenine dinucleotide phosphate - reduced <-> 2 Reduced glutathione + Nicotinamide adenine dinucleotide phosphate in the cytosol. Glutathione oxidoreductase (EC 1.8.1.7), encoded by SEED_fig_6666666_336700_peg_3390.
- ATP + L-Glutamate + TRNA (Glu) -> AMP + L-Glutamyl-tRNA(Glu) + Diphosphate in the cytosol. Glutamyl-tRNA synthetase (EC 6.1.1.24), encoded by SEED_fig_6666666_336700_peg_1254 or SEED_fig_6666666_336700_peg_793.
- L-Glutamyl-tRNA(Glu) + H+ + Nicotinamide adenine dinucleotide phosphate - reduced -> L-Glutamate 1-semialdehyde + Nicotinamide adenine dinucleotide phosphate + TRNA (Glu) in the cytosol. Glutamyl-tRNA reductase (EC 1.2.1.70), no gene assigned.
- L-Glutamate 1-semialdehyde <-> 5-Amino-4-oxopentanoate in the cytosol. Glutamate-1-semialdehyde aminotransferase (EC 5.4.3.8), encoded by SEED_fig_6666666_336700_peg_3545.
- 2 5-Amino-4-oxopentanoate -> H+ + 2 H2O + Porphobilinogen in the cytosol. Porphobilinogen synthase (EC 4.2.1.24), encoded by SEED_fig_6666666_336700_peg_892.
- H2O + 4 Porphobilinogen -> Hydroxymethylbilane + 4 Ammonium in the cytosol. Hydroxymethylbilane synthase (EC 4.3.1.8), encoded by SEED_fig_6666666_336700_peg_537.
- Hydroxymethylbilane -> H2O + Uroporphyrinogen III in the cytosol. Uroporphyrinogen-III synthase (EC 4.2.1.75), encoded by SEED_fig_6666666_336700_peg_2247.
- 2 S-Adenosyl-L-methionine + Uroporphyrinogen III -> 2 S-Adenosyl-L-homocysteine + Dihydrosirohydrochlorin + H+ in the cytosol. Uroporphyrinogen methyltransferase (EC 2.1.1.107), encoded by SEED_fig_6666666_336700_peg_2247 or SEED_fig_6666666_336700_peg_2558 or SEED_fig_6666666_336700_peg_3019.
- Dihydrosirohydrochlorin + Nicotinamide adenine dinucleotide -> H+ + Nicotinamide adenine dinucleotide - reduced + Sirohydrochlorin in the cytosol. Sirohydrochlorin dehydrogenase (NAD) (EC 1.3.1.76), encoded by SEED_fig_6666666_336700_peg_2247 or SEED_fig_6666666_336700_peg_2558 or SEED_fig_6666666_336700_peg_3019.
- Fe2+ + Sirohydrochlorin -> 3 H+ + Siroheme in the cytosol. Sirohydrochlorin ferrochelatase (EC 4.99.1.4), encoded by SEED_fig_6666666_336700_peg_2247 or SEED_fig_6666666_336700_peg_2558 or SEED_fig_6666666_336700_peg_3019.
- 4 H+ + Uroporphyrinogen III -> 4 CO2 + Coproporphyrinogen III in the cytosol. Uroporphyrinogen decarboxylase (uroporphyrinogen III) (EC 4.1.1.37), encoded by SEED_fig_6666666_336700_peg_539.
- Coproporphyrinogen III + 2 H+ + O2 -> 2 CO2 + 2 H2O + Protoporphyrinogen IX in the cytosol. Coproporphyrinogen oxidase (O2 required) (EC 1.3.3.3), encoded by SEED_fig_6666666_336700_peg_515 or SEED_fig_6666666_336700_peg_535.
- 1.5 O2 + Protoporphyrinogen IX -> 3 H2O + Protoporphyrin in the cytosol. Protoporphyrinogen oxidase (aerobic) (EC 1.3.3.4), encoded by SEED_fig_6666666_336700_peg_1186 or SEED_fig_6666666_336700_peg_2063 or SEED_fig_6666666_336700_peg_2787.
- Fe2+ + Protoporphyrin -> 2 H+ + Protoheme in the cytosol. Ferrochelatase (EC 4.99.1.1), encoded by SEED_fig_6666666_336700_peg_3835.
- Farnesyl diphosphate + H2O + Protoheme -> Heme O + Diphosphate in the cytosol. Heme O synthase (EC 2.5.1.-), encoded by SEED_fig_6666666_336700_peg_2918.
- 2 S-Adenosyl-L-methionine + Coproporphyrinogen III -> 2 CO2 + 2 5'-Deoxyadenosine + 2 L-Methionine + Protoporphyrinogen IX in the cytosol. Oxygen Independent coproporphyrinogen-III oxidase (EC 1.3.99.22), encoded by SEED_fig_6666666_336700_peg_2071 or SEED_fig_6666666_336700_peg_515.
- 5'-Deoxyadenosine + H2O -> 5'-deoxyribose + Adenine in the cytosol. 5'-deoxyadenosine nuclosidase, no gene assigned.
- L-Glutamate + 2-Oxo-3-hydroxy-4-phosphobutanoate <-> 2-Oxoglutarate + O-Phospho-4-hydroxy-L-threonine in the cytosol. O-Phospho-4-hydroxy-L-threonine:2-oxoglutarate aminotransferase (EC 2.6.1.52), no gene assigned.
- H2O + O-Phospho-4-hydroxy-L-threonine -> 4-Hydroxy-L-threonine + Phosphate in the cytosol. 4-Hydroxy-L-threonine synthase (EC 4.2.3.1), encoded by SEED_fig_6666666_336700_peg_2914.
- 4-Hydroxy-L-threonine + ATP -> ADP + H+ + O-Phospho-4-hydroxy-L-threonine in the cytosol. 4-Hydroxy-L-threonine kinase (EC 2.7.1), no gene assigned.
- 1-deoxy-D-xylulose 5-phosphate + Nicotinamide adenine dinucleotide + O-Phospho-4-hydroxy-L-threonine -> CO2 + H+ + 2 H2O + Nicotinamide adenine dinucleotide - reduced + Pyridoxine 5'-phosphate + Phosphate in the cytosol. Pyridoxine 5'-phosphate synthase, encoded by SEED_fig_6666666_336700_peg_1182 or SEED_fig_6666666_336700_peg_3744 or (SEED_fig_6666666_336700_peg_1182 and SEED_fig_6666666_336700_peg_3744).
- O2 + Pyridoxine 5'-phosphate -> Hydrogen peroxide + Pyridoxal 5'-phosphate in the cytosol. Pyridoxine 5'-phosphate oxidase (EC 1.4.3.5), encoded by SEED_fig_6666666_336700_peg_1237.
- D-Alanine + Pyridoxal 5'-phosphate -> Pyridoxamine 5'-phosphate + Pyruvate in the cytosol. D-alanine transaminase, encoded by SEED_fig_6666666_336700_peg_2431.
- H2O + O2 + Pyridoxamine 5'-phosphate -> Hydrogen peroxide + Ammonium + Pyridoxal 5'-phosphate in the cytosol. Pyridoxamine 5'-phosphate oxidase (EC 1.4.3.5), encoded by SEED_fig_6666666_336700_peg_1237.
- L-Alanine + Pyridoxal 5'-phosphate -> Pyridoxamine 5'-phosphate + Pyruvate in the cytosol. Alanine transaminase, encoded by SEED_fig_6666666_336700_peg_2431.
- 2-Demethylmenaquinol 8 + S-Adenosyl-L-methionine -> S-Adenosyl-L-homocysteine + H+ + Menaquinol 8 in the cytosol. S-adenosylmethione:2-demthylmenaquinole methyltransferase (menaquinone 8) (EC 2.1.1.163), encoded by SEED_fig_6666666_336700_peg_1405.
- 5-amino-1-(5-phospho-D-ribosyl)imidazole + H2O -> 4-Amino-2-methyl-5-phosphomethylpyrimidine + 2 Formate + 4 H+ in the cytosol. 4-amino-2-methyl-5-phosphomethylpyrimidine synthetase, encoded by SEED_fig_6666666_336700_peg_597.
- 4-Amino-2-methyl-5-phosphomethylpyrimidine + ATP -> 2-Methyl-4-amino-5-hydroxymethylpyrimidine diphosphate + ADP in the cytosol. Phosphomethylpyrimidine kinase (EC 2.7.4.7), encoded by SEED_fig_6666666_336700_peg_603.
- 2-Methyl-4-amino-5-hydroxymethylpyrimidine diphosphate + 4-Methyl-5-(2-phosphoethyl)-thiazole + H+ -> Diphosphate + Thiamin monophosphate in the cytosol. Thiamine-phosphate diphosphorylase (EC 2.5.1.3), encoded by SEED_fig_6666666_336700_peg_601 or SEED_fig_6666666_336700_peg_603 or SEED_fig_6666666_336700_peg_930.
- ATP + Thiamin monophosphate -> ADP + Thiamine diphosphate in the cytosol. Thiamine-phosphate kinase (EC 2.7.4.16), no gene assigned.
- 5-amino-1-(5-phospho-D-ribosyl)imidazole + H2O + Nicotinamide adenine dinucleotide -> 4-Amino-2-methyl-5-phosphomethylpyrimidine + 2 Formate + 3 H+ + Nicotinamide adenine dinucleotide - reduced in the cytosol. 4-amino-2-methyl-5-phosphomethylpyrimidine synthetase, encoded by SEED_fig_6666666_336700_peg_597.
- L-Aspartate + H+ -> Beta-Alanine + CO2 in the cytosol. Aspartate 1-decarboxylase (EC 4.1.1.15), encoded by SEED_fig_6666666_336700_peg_468.
- Beta-Alanine + ATP + (R)-Pantoate -> AMP + H+ + (R)-Pantothenate + Diphosphate in the cytosol. Pantothenate synthase (EC 6.3.2.1), encoded by SEED_fig_6666666_336700_peg_150.
- ATP + (R)-Pantothenate -> D-4'-Phosphopantothenate + ADP + H+ in the cytosol. Pantothenate kinase (EC 2.7.1.33), encoded by SEED_fig_6666666_336700_peg_2498.
- D-4'-Phosphopantothenate + CTP + L-Cysteine -> N-((R)-4-Phosphopantothenoyl)-L-cysteine + CMP + H+ + Diphosphate in the cytosol. Phosphopantothenate-cysteine ligase (EC 6.3.2.5), encoded by SEED_fig_6666666_336700_peg_764.
- N-((R)-4-Phosphopantothenoyl)-L-cysteine + H+ -> CO2 + Pantetheine 4'-phosphate in the cytosol. Phosphopantothenoylcysteine decarboxylase (EC 4.1.1.36), encoded by SEED_fig_6666666_336700_peg_764.
- ATP + H+ + Pantetheine 4'-phosphate -> Dephospho-CoA + Diphosphate in the cytosol. Pantetheine-phosphate adenylyltransferase (EC 2.7.7.3), encoded by SEED_fig_6666666_336700_peg_1282.
- ATP + Dephospho-CoA -> ADP + Coenzyme A + H+ in the cytosol. Dephospho-CoA kinase (EC 2.7.1.24), encoded by SEED_fig_6666666_336700_peg_2060.
- L-Aspartate + Ubiquinone-8 -> H+ + Iminoaspartate + Ubiquinol-8 in the cytosol. L-aspartate oxidase, encoded by SEED_fig_6666666_336700_peg_606.
- Dihydroxyacetone phosphate + Iminoaspartate -> 2 H2O + Phosphate + Quinolinate in the cytosol. Quinolinate synthase (EC 2.5.1.72), encoded by SEED_fig_6666666_336700_peg_605.
- 2 H+ + 5-Phospho-alpha-D-ribose 1-diphosphate + Quinolinate -> CO2 + Nicotinate D-ribonucleotide + Diphosphate in the cytosol. Nicotinate-nucleotide diphosphorylase (carboxylating) (EC 2.4.2.19), encoded by SEED_fig_6666666_336700_peg_607.
- L-Aspartate + Fumarate -> H+ + Iminoaspartate + Succinate in the cytosol. L-aspartate oxidase (EC 1.5.99), encoded by SEED_fig_6666666_336700_peg_606.
- L-Aspartate + O2 -> H+ + Hydrogen peroxide + Iminoaspartate in the cytosol. L-aspartate oxidase (EC 1.4.3.16), encoded by SEED_fig_6666666_336700_peg_606.
- Dethiobiotin + 2 Sulfur <-> Biotin + Hydrogen sulfide in the cytosol. Biotin synthase (EC 2.8.1.6), no gene assigned.
- GTP + H2O -> Cyclic pyranopterin monophosphate + Diphosphate in the cytosol. Cyclic pyranopterin monophosphate synthase (EC 4.1.99.18), encoded by SEED_fig_6666666_336700_peg_2457 or (SEED_fig_6666666_336700_peg_1250 and SEED_fig_6666666_336700_peg_2457).
- Cyclic pyranopterin monophosphate + Cu2+ + 2 MoaD Protein with thiocarboxylate -> 5 H+ + 2 MoaD Protein with carboxylate + Molybdopterin in the cytosol. Molybdopterin synthase, encoded by SEED_fig_6666666_336700_peg_620 and SEED_fig_6666666_336700_peg_621.
- ATP + H+ + MoaD Protein with carboxylate -> MoaD Protein with bound AMP + Diphosphate in the cytosol. Molybdopterin synthase sulfurylase, no gene assigned.
- IscS with bound sulfur + MoaD Protein with bound AMP + Nicotinamide adenine dinucleotide - reduced -> AMP + IscS sulfur acceptor protein + MoaD Protein with thiocarboxylate + Nicotinamide adenine dinucleotide in the cytosol. MoaD sulfuration (nadh, assumed), encoded by SEED_fig_6666666_336700_peg_620 or SEED_fig_6666666_336700_peg_963.
- L-Cysteine + IscS sulfur acceptor protein -> L-Alanine + IscS with bound sulfur in the cytosol. ISC Cysteine desulfuration, encoded by SEED_fig_6666666_336700_peg_963.
- [2Fe-1S] desulfurated iron-sulfur cluster + IscS with bound sulfur + IscU scaffold protein -> 4 H+ + IscS sulfur acceptor protein + IscU with bound [2Fe-2S] cluster in the cytosol. ISC [2Fe-2S] regeneration, encoded by SEED_fig_6666666_336700_peg_963.
- Flavin adenine dinucleotide reduced + 2 Fe2+ + 2 IscS with bound sulfur + IscU with bound [2Fe-2S] cluster -> Flavin adenine dinucleotide oxidized + 6 H+ + 2 IscS sulfur acceptor protein + IscU with two bound [2Fe-2S] clusters in the cytosol. ISC [2Fe-2S] Synthesis II, encoded by SEED_fig_6666666_336700_peg_963.
- Flavin adenine dinucleotide reduced + 2 H+ + IscU with two bound [2Fe-2S] clusters -> Flavin adenine dinucleotide oxidized + IscU with bound [4Fe-4S] cluster in the cytosol. ISC [4Fe-4S] Reduction, encoded by SEED_fig_6666666_336700_peg_963.
- 4 H+ + IscU with bound [4Fe-4S] cluster -> [4Fe-4S] iron-sulfur cluster + IscU scaffold protein in the cytosol. ISC [4Fe-4S] Transfer, encoded by SEED_fig_6666666_336700_peg_2278 or SEED_fig_6666666_336700_peg_963.
- [4Fe-4S] iron-sulfur cluster + 2 S-Adenosyl-L-methionine + H+ + Nicotinamide adenine dinucleotide + Octanoate (protein bound) -> [2Fe-2S] iron-sulfur cluster + 2 5'-Deoxyadenosine + 2 Fe2+ + Lipoate (protein bound) + 2 L-Methionine + Nicotinamide adenine dinucleotide - reduced in the cytosol. Lipoate synthase, encoded by SEED_fig_6666666_336700_peg_861.
- [2Fe-2S] iron-sulfur cluster + S-Adenosyl-L-methionine + Dethiobiotin -> [2Fe-1S] desulfurated iron-sulfur cluster + Biotin + 5'-Deoxyadenosine + H+ + L-Methionine in the cytosol. Biotin synthase, no gene assigned.
- [2Fe-1S] desulfurated iron-sulfur cluster + ATP + H2O + SufBCD scaffold complex + SufSE with bound sulfur -> ADP + 5 H+ + Phosphate + SufBCD with bound [2Fe-2S] cluster + SufSE sulfur acceptor complex in the cytosol. SUF [2Fe-2S] regeneration, encoded by (SEED_fig_6666666_336700_peg_1043 and SEED_fig_6666666_336700_peg_969 and SEED_fig_6666666_336700_peg_970) or (SEED_fig_6666666_336700_peg_1043 and SEED_fig_6666666_336700_peg_964 and SEED_fig_6666666_336700_peg_969 and SEED_fig_6666666_336700_peg_970) or (SEED_fig_6666666_336700_peg_1043 and SEED_fig_6666666_336700_peg_969 and SEED_fig_6666666_336700_peg_970 and SEED_fig_6666666_336700_peg_973) or (SEED_fig_6666666_336700_peg_1043 and SEED_fig_6666666_336700_peg_964 and SEED_fig_6666666_336700_peg_969 and SEED_fig_6666666_336700_peg_970 and SEED_fig_6666666_336700_peg_973).
- ATP + Flavin adenine dinucleotide reduced + 2 Fe2+ + H2O + SufBCD with bound [2Fe-2S] cluster + 2 SufSE with bound sulfur -> ADP + Flavin adenine dinucleotide oxidized + 7 H+ + Phosphate + SufBCD with two bound [2Fe-2S] clusters + 2 SufSE sulfur acceptor complex in the cytosol. SUF [2Fe-2S] Synthesis II, encoded by (SEED_fig_6666666_336700_peg_1043 and SEED_fig_6666666_336700_peg_969 and SEED_fig_6666666_336700_peg_970) or (SEED_fig_6666666_336700_peg_1043 and SEED_fig_6666666_336700_peg_964 and SEED_fig_6666666_336700_peg_969 and SEED_fig_6666666_336700_peg_970) or (SEED_fig_6666666_336700_peg_1043 and SEED_fig_6666666_336700_peg_969 and SEED_fig_6666666_336700_peg_970 and SEED_fig_6666666_336700_peg_973) or (SEED_fig_6666666_336700_peg_1043 and SEED_fig_6666666_336700_peg_964 and SEED_fig_6666666_336700_peg_969 and SEED_fig_6666666_336700_peg_970 and SEED_fig_6666666_336700_peg_973).
- Flavin adenine dinucleotide reduced + 2 H+ + SufBCD with two bound [2Fe-2S] clusters -> Flavin adenine dinucleotide oxidized + SufBCD with bound [4Fe-4S] cluster in the cytosol. SUF [4Fe-4S] Reduction, encoded by (SEED_fig_6666666_336700_peg_969 and SEED_fig_6666666_336700_peg_970) or (SEED_fig_6666666_336700_peg_964 and SEED_fig_6666666_336700_peg_969 and SEED_fig_6666666_336700_peg_970).
- 4 H+ + SufBCD with bound [4Fe-4S] cluster -> [4Fe-4S] iron-sulfur cluster + SufBCD scaffold complex in the cytosol. SUF [4Fe-4S] Transfer, encoded by SEED_fig_6666666_336700_peg_2278 and SEED_fig_6666666_336700_peg_964 and SEED_fig_6666666_336700_peg_969 and SEED_fig_6666666_336700_peg_970.
- L-Cysteine + SufSE sulfur acceptor complex -> L-Alanine + SufSE with bound sulfur in the cytosol. SUF Cysteine desulfuration, encoded by SEED_fig_6666666_336700_peg_1043 or (SEED_fig_6666666_336700_peg_1043 and SEED_fig_6666666_336700_peg_973).
- 4 H+ + SufBCD with bound [2Fe-2S] cluster -> [2Fe-2S] iron-sulfur cluster + SufBCD scaffold complex in the cytosol. SUF [2Fe-2S] Transfer, encoded by SEED_fig_6666666_336700_peg_2278 and SEED_fig_6666666_336700_peg_964 and SEED_fig_6666666_336700_peg_969 and SEED_fig_6666666_336700_peg_970.
- 4 H+ + IscU with bound [2Fe-2S] cluster -> [2Fe-2S] iron-sulfur cluster + IscU scaffold protein in the cytosol. ISC [2Fe-2S] Transfer, encoded by SEED_fig_6666666_336700_peg_2278 or SEED_fig_6666666_336700_peg_963.
- ATP + Dehydroglycine + 1-deoxy-D-xylulose 5-phosphate + H+ + IscS with bound sulfur + Nicotinamide adenine dinucleotide phosphate - reduced -> 4-Methyl-5-(2-phosphoethyl)-thiazole + AMP + CO2 + 2 H2O + IscS sulfur acceptor protein + Nicotinamide adenine dinucleotide phosphate + Diphosphate in the cytosol. Thiazole phosphate synthesis, encoded by SEED_fig_6666666_336700_peg_766 or (SEED_fig_6666666_336700_peg_766 and SEED_fig_6666666_336700_peg_963).
- ATP + H+ + Molybdopterin -> Adenylated molybdopterin + Diphosphate in the cytosol. Molybdopterin adenylyltransferase (EC 2.7.7.75), encoded by SEED_fig_6666666_336700_peg_641.
- Molybdenum cofactor + Adenylated molybdopterin -> AMP + Bis-molybdenum cofactor + Cu2+ in the cytosol. Bis-molybdenum cofactor synthase, encoded by SEED_fig_6666666_336700_peg_1251 or SEED_fig_6666666_336700_peg_659.
- Bis-molybdenum cofactor + GTP + H+ -> Bis-molybdopterin mono-guanine dinucleotide + Diphosphate in the cytosol. Bis-molybdopterin guanine dinucleotide synthase (single GDP), encoded by SEED_fig_6666666_336700_peg_656 or SEED_fig_6666666_336700_peg_657 or (SEED_fig_6666666_336700_peg_657 and SEED_fig_6666666_336700_peg_658).
- Bis-molybdopterin mono-guanine dinucleotide + GTP + H+ -> Bis-molybdopterin guanine dinucleotide + Diphosphate in the cytosol. Bis-molybdopterin guanine dinucleotide synthase, encoded by SEED_fig_6666666_336700_peg_656 or SEED_fig_6666666_336700_peg_657 or (SEED_fig_6666666_336700_peg_657 and SEED_fig_6666666_336700_peg_658).
- 2 H+ + Molybdate + Adenylated molybdopterin -> AMP + Cu2+ + H2O + Molybdenum cofactor in the cytosol. Molybdenum cofactor synthase, encoded by SEED_fig_6666666_336700_peg_1251 or SEED_fig_6666666_336700_peg_659.
- D-Ribulose 5-phosphate -> 3,4-dihydroxy-2-butanone 4-phosphate + Formate + H+ in the cytosol. 3,4-Dihydroxy-2-butanone-4-phosphate synthase (EC 4.1.99.12), encoded by SEED_fig_6666666_336700_peg_1574 or SEED_fig_6666666_336700_peg_3616.
- 4-(1-D-Ribitylamino)-5-aminouracil + 3,4-dihydroxy-2-butanone 4-phosphate -> 6,7-Dimethyl-8-(1-D-ribityl)lumazine + 2 H2O + Phosphate in the cytosol. Riboflavin synthase (EC 2.5.1.78), encoded by SEED_fig_6666666_336700_peg_1417.
- 2 6,7-Dimethyl-8-(1-D-ribityl)lumazine -> 4-(1-D-Ribitylamino)-5-aminouracil + Riboflavin in the cytosol. Riboflavin synthase (EC 2.5.1.9), encoded by SEED_fig_6666666_336700_peg_1417 or SEED_fig_6666666_336700_peg_1576.
- H+ + Nicotinamide adenine dinucleotide phosphate - reduced + Riboflavin -> Nicotinamide adenine dinucleotide phosphate + Reduced riboflavin in the cytosol. Flavin reductase (EC 1.5.1.41), encoded by SEED_fig_6666666_336700_peg_3212.
- H+ + Nicotinamide adenine dinucleotide - reduced + Riboflavin -> Nicotinamide adenine dinucleotide + Reduced riboflavin in the cytosol. Flavin reductase (NAD) (EC 1.5.1.41), encoded by SEED_fig_6666666_336700_peg_3212.
- ATP + Riboflavin -> ADP + FMN + H+ in the cytosol. Riboflavin kinase (EC 2.7.1.26), encoded by SEED_fig_6666666_336700_peg_92.
- ATP + FMN + H+ -> Flavin adenine dinucleotide oxidized + Diphosphate in the cytosol. FMN adenylyltransferase (EC 2.7.7.2), encoded by SEED_fig_6666666_336700_peg_92.
- FMN + H+ + Nicotinamide adenine dinucleotide - reduced -> Reduced FMN + Nicotinamide adenine dinucleotide in the cytosol. FMN reductase (EC 1.5.1.42), encoded by SEED_fig_6666666_336700_peg_1396 or SEED_fig_6666666_336700_peg_396.
- FMN + H+ + Nicotinamide adenine dinucleotide phosphate - reduced -> Reduced FMN + Nicotinamide adenine dinucleotide phosphate in the cytosol. FMN reductase (EC 1.5.1.39), encoded by SEED_fig_6666666_336700_peg_1396.
- 2,3-dihydroxybenzoylserine + H2O -> 2,3-Dihydroxybenzoate + L-Serine in the cytosol. 2,3-dihydroxybenzoylserine hydrolase, no gene assigned.
- 2,3-Dihydroxybenzoate + ATP -> (2,3-Dihydroxybenzoyl)adenylate + Diphosphate in the cytosol. 2,3-dihydroxybenzoate adenylate synthase (EC 2.7.7.58), no gene assigned.
- 3 (2,3-Dihydroxybenzoyl)adenylate + 3 L-seryl-AMP -> 6 AMP + Enterochelin + 9 H+ in the cytosol. Enterochelin synthase, encoded by SEED_fig_6666666_336700_peg_1530.
- 3 (2,3-Dihydroxybenzoyl)adenylate + 3 L-seryl-AMP -> 6 AMP + Enterochelin + 6 H+ in the cytosol. Enterochelin synthase, encoded by SEED_fig_6666666_336700_peg_1530.
- ATP + H+ + L-Serine <-> Diphosphate + L-seryl-AMP in the cytosol. (L-seryl)adenylate synthase, no gene assigned.
- H+ + O-Succinylbenzoyl-CoA -> 1,4-dihydroxy-2-napthoyl-CoA + H2O in the cytosol. 1,4-dihydroxy-2-napthoyl-CoA synthase, no gene assigned.
- 1,4-dihydroxy-2-napthoyl-CoA + H2O -> Coenzyme A + 1,4-Dihydroxy-2-naphthoate + H+ in the cytosol. 1,4-dihydroxy-2-napthoyl-CoA thioesterase, encoded by SEED_fig_6666666_336700_peg_3266.
- 1,4-Dihydroxy-2-naphthoate + All-trans-Octaprenyl diphosphate -> 2-Demethylmenaquinone 8 + CO2 + H+ + Diphosphate in the cytosol. 1,4-dihydroxy-2-naphthoate octaprenyltransferase, no gene assigned.
- 2-Demethylmenaquinone 8 + S-Adenosyl-L-methionine -> S-Adenosyl-L-homocysteine + H+ + Menaquinone 8 in the cytosol. S-adenosylmethione:2-demethylmenaquinone methyltransferase, encoded by SEED_fig_6666666_336700_peg_1405 or SEED_fig_6666666_336700_peg_2214.
- L-Aspartate + Menaquinone 8 -> H+ + Iminoaspartate + Menaquinol 8 in the cytosol. L-aspartate oxidase, encoded by SEED_fig_6666666_336700_peg_606.
- ATP + 1-deoxy-D-xylulose -> ADP + 1-deoxy-D-xylulose 5-phosphate + H+ in the cytosol. 1-Deoxy-D-xylulose kinase (EC 2.7.1), encoded by SEED_fig_6666666_336700_peg_3067.
- 1-deoxy-D-xylulose 5-phosphate + H+ + Nicotinamide adenine dinucleotide phosphate - reduced -> 2-C-methyl-D-erythritol 4-phosphate + Nicotinamide adenine dinucleotide phosphate in the cytosol. 1-deoxy-D-xylulose reductoisomerase (EC 1.1.1.267), encoded by SEED_fig_6666666_336700_peg_2597.
- 2-C-methyl-D-erythritol 4-phosphate + CTP + H+ -> 4-(cytidine 5'-diphospho)-2-C-methyl-D-erythritol + Diphosphate in the cytosol. 2-C-methyl-D-erythritol 4-phosphate cytidylyltransferase (EC 2.7.7.60), encoded by SEED_fig_6666666_336700_peg_875.
- 4-(cytidine 5'-diphospho)-2-C-methyl-D-erythritol + ATP -> 2-phospho-4-(cytidine 5'-diphospho)-2-C-methyl-D-erythritol + ADP + H+ in the cytosol. 4-(cytidine 5'-diphospho)-2-C-methyl-D-erythritol kinase (EC 2.7.1.148), encoded by SEED_fig_6666666_336700_peg_666.
- 2-phospho-4-(cytidine 5'-diphospho)-2-C-methyl-D-erythritol -> 2-C-methyl-D-erythritol 2,4-cyclodiphosphate + CMP in the cytosol. 2-C-methyl-D-erythritol 2,4-cyclodiphosphate synthase (EC 4.6.1.12), encoded by SEED_fig_6666666_336700_peg_875.
- 2-C-methyl-D-erythritol 2,4-cyclodiphosphate + Nicotinamide adenine dinucleotide - reduced -> 1-hydroxy-2-methyl-2-(E)-butenyl 4-diphosphate + H2O + Nicotinamide adenine dinucleotide in the cytosol. 2C-methyl-D-erythritol 2,4 cyclodiphosphate dehydratase, encoded by SEED_fig_6666666_336700_peg_2292 or SEED_fig_6666666_336700_peg_3111.
- H+ + 1-hydroxy-2-methyl-2-(E)-butenyl 4-diphosphate + Nicotinamide adenine dinucleotide - reduced -> Dimethylallyl diphosphate + H2O + Nicotinamide adenine dinucleotide in the cytosol. 1-hydroxy-2-methyl-2-(E)-butenyl 4-diphosphate reductase (dmpp) (EC 1.17.1.2), encoded by SEED_fig_6666666_336700_peg_3211 or SEED_fig_6666666_336700_peg_3738.
- Dimethylallyl diphosphate + Isopentenyl diphosphate -> Geranyl diphosphate + Diphosphate in the cytosol. Dimethylallyltranstransferase (EC 2.5.1.1), encoded by SEED_fig_6666666_336700_peg_3971 or SEED_fig_6666666_336700_peg_667.
- Geranyl diphosphate + Isopentenyl diphosphate -> Farnesyl diphosphate + Diphosphate in the cytosol. Geranyltranstransferase (EC 2.5.1.10), encoded by SEED_fig_6666666_336700_peg_3971 or SEED_fig_6666666_336700_peg_667.
- Farnesyl diphosphate + 5 Isopentenyl diphosphate -> All-trans-Octaprenyl diphosphate + 5 Diphosphate in the cytosol. Octaprenyl pyrophosphate synthase (EC 2.5.1.90), encoded by SEED_fig_6666666_336700_peg_667.
- 4-Hydroxybenzoate + All-trans-Octaprenyl diphosphate -> 3-Octaprenyl-4-hydroxybenzoate + Diphosphate in the cytosol. Hydroxybenzoate octaprenyltransferase (EC 2.5.1.39), no gene assigned.
- 3-Octaprenyl-4-hydroxybenzoate + H+ -> 2-Octaprenylphenol + CO2 in the cytosol. Octaprenyl-hydroxybenzoate decarboxylase (EC 4.1.1.98), no gene assigned.
- 2-Octaprenylphenol + 0.5 O2 -> 2-Octaprenyl-6-hydroxyphenol in the cytosol. 2-Octaprenylphenol hydroxylase, encoded by SEED_fig_6666666_336700_peg_1404.
- Farnesyl diphosphate + 8 Isopentenyl diphosphate -> 8 Diphosphate + Undecaprenyl diphosphate in the cytosol. Undecaprenyl diphosphate synthase (EC 2.5.1, 2.5.1.31, 2.5.1.), encoded by SEED_fig_6666666_336700_peg_2595.
- H+ + 1-hydroxy-2-methyl-2-(E)-butenyl 4-diphosphate + Nicotinamide adenine dinucleotide - reduced -> H2O + Isopentenyl diphosphate + Nicotinamide adenine dinucleotide in the cytosol. 1-hydroxy-2-methyl-2-(E)-butenyl 4-diphosphate reductase (ipdp) (EC 1.17.1.2), encoded by SEED_fig_6666666_336700_peg_3211 or SEED_fig_6666666_336700_peg_3738.
- 2-C-methyl-D-erythritol 2,4-cyclodiphosphate + 2 Flavodoxin reduced + H+ -> 2 Flavodoxin semi oxidized + 1-hydroxy-2-methyl-2-(E)-butenyl 4-diphosphate + H2O in the cytosol. 2C-methyl-D-erythritol 2,4 cyclodiphosphate dehydratase, encoded by SEED_fig_6666666_336700_peg_2292.
- ATP + L-Cysteine + 1-deoxy-D-xylulose 5-phosphate + L-Tyrosine -> 4-Methyl-5-(2-phosphoethyl)-thiazole + L-Alanine + AMP + CO2 + H+ + H2O + Diphosphate + 4-Hydroxy-benzyl alcohol in the cytosol. Thiazole phosphate synthesis, encoded by SEED_fig_6666666_336700_peg_3728 or SEED_fig_6666666_336700_peg_600 or (SEED_fig_6666666_336700_peg_600 and SEED_fig_6666666_336700_peg_602).
- D-Erythrose 4-phosphate + H2O + Nicotinamide adenine dinucleotide <-> 4-Phospho-D-erythronate + 2 H+ + Nicotinamide adenine dinucleotide - reduced in the cytosol. Erythrose 4-phosphate dehydrogenase (EC 1.2.1.72), encoded by SEED_fig_6666666_336700_peg_2227.
- 4-Phospho-D-erythronate + Nicotinamide adenine dinucleotide <-> H+ + Nicotinamide adenine dinucleotide - reduced + 2-Oxo-3-hydroxy-4-phosphobutanoate in the cytosol. Erythronate 4-phosphate (4per) dehydrogenase (EC 1.1.1.290), encoded by SEED_fig_6666666_336700_peg_1446.
- ATP + GDP -> AMP + H+ + Guanosine 3',5'-bis(diphosphate) in the cytosol. GDP diphosphokinase (EC 2.7.6.5), encoded by SEED_fig_6666666_336700_peg_3742.
- H2O + Guanosine 3',5'-bis(diphosphate) -> GDP + Diphosphate in the cytosol. Guanosine-3',5'-bis(diphosphate) 3'-diphosphatase (EC 3.1.7.2), encoded by SEED_fig_6666666_336700_peg_3742.
- GTP + H2O -> 2-Amino-4-hydroxy-6-(erythro-1,2,3-trihydroxypropyl)dihydropteridine triphosphate + Formate + H+ in the cytosol. GTP cyclohydrolase I (EC 3.5.4.16), encoded by SEED_fig_6666666_336700_peg_3366.
- 2-Amino-4-hydroxy-6-(erythro-1,2,3-trihydroxypropyl)dihydropteridine triphosphate + H2O -> Dihydroneopterin monophosphate + H+ + Diphosphate in the cytosol. Dihydroneopterin triphosphate pyrophosphatase (EC 3.6.1.67), encoded by SEED_fig_6666666_336700_peg_1436 or SEED_fig_6666666_336700_peg_294 or SEED_fig_6666666_336700_peg_3025 or SEED_fig_6666666_336700_peg_3849 or SEED_fig_6666666_336700_peg_528 or SEED_fig_6666666_336700_peg_76.
- Dihydroneopterin monophosphate + H2O -> Dihydroneopterin + Phosphate in the cytosol. Dihydroneopterin monophosphate dephosphorylase (EC 3.6.1.-), encoded by SEED_fig_6666666_336700_peg_1436 or SEED_fig_6666666_336700_peg_294 or SEED_fig_6666666_336700_peg_3025 or SEED_fig_6666666_336700_peg_528.
- Dihydroneopterin <-> 6-hydroxymethyl dihydropterin + Glycolaldehyde in the cytosol. Dihydroneopterin aldolase reversible (EC 4.1.2.25), encoded by SEED_fig_6666666_336700_peg_3279.
- 6-hydroxymethyl dihydropterin + ATP -> 6-hydroxymethyl-dihydropterin pyrophosphate + AMP + H+ in the cytosol. 6-hydroxymethyl-dihydropterin pyrophosphokinase (EC 2.7.6.3), encoded by SEED_fig_6666666_336700_peg_3740.
- GTP + 3 H2O -> 2,5-Diamino-6-(ribosylamino)-4-(3H)-pyrimidinone 5'-phosphate + Formate + 2 H+ + Diphosphate in the cytosol. GTP cyclohydrolase II (25drapp) (EC 3.5.4.25), encoded by SEED_fig_6666666_336700_peg_1574 or SEED_fig_6666666_336700_peg_3616.
- 2,5-Diamino-6-(ribosylamino)-4-(3H)-pyrimidinone 5'-phosphate + H+ + H2O -> 5-Amino-6-(5'-phosphoribosylamino)uracil + Ammonium in the cytosol. Diaminohydroxyphosphoribosylaminopryrimidine deaminase (25drapp) (EC 3.5.4.26), encoded by SEED_fig_6666666_336700_peg_1580.
- 5-Amino-6-(5'-phosphoribosylamino)uracil + H+ + Nicotinamide adenine dinucleotide phosphate - reduced -> 5-Amino-6-(5'-phosphoribitylamino)uracil + Nicotinamide adenine dinucleotide phosphate in the cytosol. 5-amino-6-(5-phosphoribosylamino)uracil reductase (EC 1.1.1.193), encoded by SEED_fig_6666666_336700_peg_1580.
- 5-Amino-6-(5'-phosphoribitylamino)uracil + H2O -> 4-(1-D-Ribitylamino)-5-aminouracil + Phosphate in the cytosol. Pyrimidine phosphatase (EC 3.1.3.-), no gene assigned.
- ATP + GTP -> AMP + Guanosine 3'-diphosphate 5'-triphosphate + H+ in the cytosol. GTP diphosphokinase (EC 2.7.6.5), encoded by SEED_fig_6666666_336700_peg_3742.
- Guanosine 3'-diphosphate 5'-triphosphate + H2O -> GTP + Diphosphate in the cytosol. Guanosine 3'-diphosphate 5'-triphosphate 3'-diphosphatase (EC 3.1.7.2), encoded by SEED_fig_6666666_336700_peg_3742.
- 4-Amino-5-hydroxymethyl-2-methylpyrimidine + ATP -> 4-Amino-2-methyl-5-phosphomethylpyrimidine + ADP + H+ in the cytosol. Hydroxymethylpyrimidine kinase (ATP) (EC 2.7.1.49), encoded by SEED_fig_6666666_336700_peg_603.
- H+ + Octanoyl-ACP (n-C8:0ACP) -> Acyl carrier protein + Octanoate (protein bound) in the cytosol. Lipoyl(octanoyl) transferase, encoded by SEED_fig_6666666_336700_peg_3413.
- 3-Methyl-2-oxobutanoate + H2O + 5,10-Methylenetetrahydrofolate -> 2-Dehydropantoate + 5,6,7,8-Tetrahydrofolate in the cytosol. 3-methyl-2-oxobutanoate hydroxymethyltransferase (EC 2.1.2.11), encoded by SEED_fig_6666666_336700_peg_151.
- 2-Dehydropantoate + H+ + Nicotinamide adenine dinucleotide phosphate - reduced -> Nicotinamide adenine dinucleotide phosphate + (R)-Pantoate in the cytosol. 2-dehydropantoate 2-reductase (EC 1.1.1.169), encoded by SEED_fig_6666666_336700_peg_2368.
- H2O + Nicotinamide adenine dinucleotide -> AMP + 2 H+ + NMN in the cytosol. NAD diphosphatase (EC 3.6.1.9), encoded by SEED_fig_6666666_336700_peg_2611 or SEED_fig_6666666_336700_peg_506.
- ATP + H+ + NMN -> Nicotinamide adenine dinucleotide + Diphosphate in the cytosol. Nicotinamide-nucleotide adenylyltransferase (EC 2.7.7.18), encoded by SEED_fig_6666666_336700_peg_824.
- ATP + Nicotinamide adenine dinucleotide -> ADP + H+ + Nicotinamide adenine dinucleotide phosphate in the cytosol. NAD kinase (EC 2.7.1.23), encoded by SEED_fig_6666666_336700_peg_2432.
- ATP + Deamino-NAD+ + Ammonium -> AMP + H+ + Nicotinamide adenine dinucleotide + Diphosphate in the cytosol. NAD synthase (nh3) (EC 6.3.1.5), encoded by SEED_fig_6666666_336700_peg_789.
- H2O + Nicotinamide -> Nicotinate + Ammonium in the cytosol. Nicotinamidase (EC 3.5.1.19), encoded by SEED_fig_6666666_336700_peg_1424 or SEED_fig_6666666_336700_peg_1914.
- ATP + H2O + Nicotinate + 5-Phospho-alpha-D-ribose 1-diphosphate -> ADP + Nicotinate D-ribonucleotide + Phosphate + Diphosphate in the cytosol. Nicotinic acid mononucleotide pyrophosphorylase (EC 6.3.4.21), encoded by SEED_fig_6666666_336700_peg_1425.
- ATP + Pyridoxal -> ADP + H+ + Pyridoxal 5'-phosphate in the cytosol. Pyridoxal kinase (EC 2.7.1.35), no gene assigned.
- ATP + N Ribosylnicotinamide C11H15N2O5 -> ADP + H+ + NMN in the cytosol. Ribosylnicotinamide kinase (EC 2.7.1.22), encoded by SEED_fig_6666666_336700_peg_757.
- ATP + Thiamin -> ADP + H+ + Thiamin monophosphate in the cytosol. Thiamine kinase (EC 2.7.1.89), encoded by SEED_fig_6666666_336700_peg_1478.
- S-Adenosyl-L-methionine + Nicotinamide adenine dinucleotide phosphate - reduced + L-Tyrosine -> P-Cresol + 5'-Deoxyadenosine + Dehydroglycine + H+ + L-Methionine + Nicotinamide adenine dinucleotide phosphate in the cytosol. Tyrosine lyase (EC 4.1.99.19), encoded by SEED_fig_6666666_336700_peg_600.